OxidativePPP in an organism or community that the file does not name
Subsystem of 24hDMCAPerturbationInput (HigherPlantsModelling/Frontiers-in-Plant-Science), a genome-scale metabolic model of an organism or community that the file does not name. It holds 6 reactions.

- G6P [cytosol] + H2O [d] -> Pi [cytosol] + glucose [cytosol]. G6Pase, no gene assigned.
- G6P + H2O + 2 NADP -> CO2 + 2 NADPH + Ru5P in the d. OPPPc, no gene assigned.
- G6P [cytosol] + H2O [d] + 2 NADP [cytosol] -> CO2 [d] + 2 NADPH [cytosol] + Ru5P [cytosol]. OPPP, no gene assigned.
- G6P [cytosol] + H2O [nucleus] -> Pi [cytosol] + glucose [cytosol]. G6Pase_n, no gene assigned.
- G6P + H2O + 2 NADP -> CO2 + 2 NADPH + Ru5P in the nucleus. OPPPc_n, no gene assigned.
- G6P [cytosol] + H2O [nucleus] + 2 NADP [cytosol] -> CO2 [nucleus] + 2 NADPH [cytosol] + Ru5P [cytosol]. OPPP_n, no gene assigned.